One subsystem of Phenylobacterium-zucineum (paromita98/RECONSTRUCTION-OF-GENOME-SCALE-METABOLIC-MODEL), a genome-scale metabolic model of Phenylobacterium zucineum: 3 reactions and 6 genes.

1. 3-oxoadipate:NAD+ oxidoreductase, EC 1.3.1.32
   H+ + NADH + Maleylacetate => NAD + 3-Oxoadipate  (cytosol)
   Genes: NC_011144_1_1842052_1843425 or NC_011144_1_202671_204122 or NC_011144_1_2230139_2228661 or NC_011144_1_2233735_2232314 or NC_011144_1_2827533_2826115 or NC_011144_1_3263137_3261725

2. 3-oxoadipate:NADP+ oxidoreductase, EC 1.3.1.32
   H+ + NADPH + Maleylacetate => NADP + 3-Oxoadipate  (cytosol)
   Genes: NC_011144_1_1842052_1843425 or NC_011144_1_202671_204122 or NC_011144_1_2230139_2228661 or NC_011144_1_2233735_2232314 or NC_011144_1_2827533_2826115 or NC_011144_1_3263137_3261725

3. maleylacetate reductase, EC 1.3.1.32
   H+ + NADH + 5-Methylmaleylacetate => NAD + 2-Methyl-3-oxoadipate  (cytosol)
   Genes: NC_011144_1_1842052_1843425 or NC_011144_1_202671_204122 or NC_011144_1_2230139_2228661 or NC_011144_1_2233735_2232314 or NC_011144_1_2827533_2826115 or NC_011144_1_3263137_3261725

Genes: NC_011144_1_1842052_1843425, NC_011144_1_202671_204122, NC_011144_1_2230139_2228661, NC_011144_1_2233735_2232314, NC_011144_1_2827533_2826115, NC_011144_1_3263137_3261725

Subsystem: 4-chlorocatechol degradation